Cardiolipin Biosynthesis CL(15:0/a-15:0/i-17:0/22:0) (SMP0222550, PW224243)

Organism: Homo sapiens
Category: Metabolite Pathway / Metabolic

Reactions among these elements:
1. Dihydroxyacetone phosphate + NADH => Glycerol 3-phosphate + NAD; catalyst: Glycerol-3-phosphate dehydrogenase [NAD(+)], cytoplasmic (GPD1)
2. CDP-DG(15:0/15:0) + Glycerol 3-phosphate => PGP(15:0/15:0) + Cytidine monophosphate; catalyst: CDP-diacylglycerol--glycerol-3-phosphate 3-phosphatidyltransferase, mitochondrial

Proteins:
Glycerol-3-phosphate dehydrogenase [NAD(+)], cytoplasmic (GPD1, P21695); 1-Acyl-sn-glycerol-3-phosphate acyltransferase epsilon (AGPAT5, Q9NUQ2); Phosphatidate cytidylyltransferase 2 (CDS2, O95674); CDP-diacylglycerol--glycerol-3-phosphate 3-phosphatidyltransferase, mitochondrial (PGS1, Q32NB8); Phosphatidylglycerophosphatase and protein-tyrosine phosphatase 1 (PTPMT1, Q8WUK0); Cardiolipin synthase (CRLS1, Q9UJA2); Glycerol-3-phosphate acyltransferase

Genes in the diagram:
GPAM

Metabolites:
CDP-DG(15:0/15:0); Coenzyme A; Cytidine monophosphate; Cytidine triphosphate; Dihydroxyacetone phosphate; Glycerol 3-phosphate; Hydrogen Ion; LysoPA(15:0/0:0); NAD; NADH; Oleoyl-CoA; PA(15:0/15:0); PG(16:0/16:0); PGP(15:0/15:0); Phosphate; Pyrophosphate; Tetradecanoyl-CoA ; Water

Description:
Cardiolipin (CL) is an important component of the inner mitochondrial membrane where it constitutes about 20% of the total lipid composition. It is essential for the optimal function of numerous enzymes that are involved in mitochondrial energy metabolism (Wikipedia). Cardiolipin biosynthesis occurs mainly in the mitochondria, but there also exists an alternative synthesis route for CDP-diacylglycerol that takes place in the endoplasmic reticulum. This second route may supplement this pathway. All membrane-localized enzymes are coloured dark green in the image. First, dihydroxyacetone phosphate (or glycerone phosphate) from glycolysis is used by the cytosolic enzyme glycerol-3-phosphate dehydrogenase [NAD(+)] to synthesize sn-glycerol 3-phosphate. Second, the mitochondrial outer membrane enzyme glycerol-3-phosphate acyltransferase esterifies an acyl-group to the sn-1 position of sn-glycerol 3-phosphate to form 1-acyl-sn-glycerol 3-phosphate (lysophosphatidic acid or LPA). Third, the enzyme 1-acyl-sn-glycerol-3-phosphate acyltransferase converts LPA into phosphatidic acid (PA or 1,2-diacyl-sn-glycerol 3-phosphate) by esterifying an acyl-group to the sn-2 position of the glycerol backbone. PA is then transferred to the inner mitochondrial membrane to continue cardiolipin synthesis. Fourth, magnesium-dependent phosphatidate cytidylyltransferase catalyzes the conversion of PA into CDP-diacylglycerol. Fifth, CDP-diacylglycerol--glycerol-3-phosphate 3-phosphatidyltransferase synthesizes phosphatidylglycerophosphate (PGP). Sixth, phosphatidylglycerophosphatase and protein-tyrosine phosphatase dephosphorylates PGP to form phosphatidylglycerol (PG). Last, cardiolipin synthase catalyzes the synthesis of cardiolipin by transferring a phosphatidyl group from a second CDP-diacylglycerol to PG. It requires a divalent metal cation cofactor.

References:
PMID 16678169, PMID 21173190, PMID 22409430, PMID 18238778, PMID 16460752, PMID 24549054, PMID 7772607, PMID 14702039, PMID 17974005